One subsystem of 1207470.4 (emmamglass/PATHGENN), a genome-scale metabolic model of Streptococcus pyogenes M1 476: 11 reactions and 15 genes.
The model file names no subsystems; reactions are grouped by the subsystem or pathway that their identifiers have in BiGG, VMH, KEGG or MetaCyc, so a group may be only a fragment of its pathway.
Gene identifiers with a prefix, such as spy:SPy_1779, appear to be sequence matches in KEGG and can belong to other species.

reaction | equation | compartment | EC | gene rule | PMID
ALT | 2-Oxoglutarate + L-Alanine <=> Pyruvate + L-Glutamate | cytosol | 2.6.1.2 | spy:SPy_1779 | -
Glucosamine--Fructose-6-Phosphate Aminotransferase (Isomerizing) | L-Glutamine + D-fructose-6-phosphate <=> D-Glucosamine phosphate + L-Glutamate | cytosol | 2.6.1.16 | mas:Mahau_0167 or spz:M5005_Spy0986 | -
Glutamate-Ammonia Ligase | ATP + NH3 + L-Glutamate => ADP + Phosphate + L-Glutamine + H+ | cytosol | 6.3.1.2 | spy:SPy_1877 | -
GLUN | H2O + L-Glutamine => NH3 + L-Glutamate | cytosol | 3.5.1.2, 3.5.1.38, 6.3.5.4 | spy:SPy_0833 or haxi:HAALTHF_04080n or ctc:CTC_01706 or spy:SPy_0835 | -
Succinate-Semialdehyde Dehydrogenase (Nad(P)+) | 4-Oxobutanoate + H2O + NADP <=> NADPH + Succinate + 2 H+ | cytosol | 1.2.1.16, 1.2.1.79 | spy:SPy_1067 | -
Succinate-semialdehyde dehydrogenase | H2O + NAD + 4-Oxobutanoate <=> NADH + Succinate + 2 H+ | cytosol | 1.2.1.16, 1.2.1.24 | spy:SPy_1067 | -
2-(Nomega-L-arginino)succinate arginine-lyase (fumarate-forming) | L-Argininosuccinate <=> L-Arginine + Fumarate | cytosol | 4.3.2.1 | rsq:Rsph17025_3642 | -
L-Aspartate ammonia-lyase | L-Aspartate <=> NH3 + Fumarate | cytosol | 3.5.1.38, 4.3.1.1 | nev:NTE_00759 | -
L-Aspartate:ammonia ligase (AMP-forming) | NH3 + L-Aspartate + ATP => AMP + L-Asparagine + PPi + 2 H+ | cytosol | 6.3.1.1, 6.3.5.4 | spy:SPy_1539 | -
ASNN | H2O + L-Asparagine => NH3 + L-Aspartate | cytosol | 3.5.1.1, 3.5.1.38 | spz:M5005_Spy1516 or lec:LGMK_02530 | -
L-Asparagine:2-oxo-acid aminotransferase | 2-Oxo acid + L-Asparagine <=> 2-Oxosuccinamate + L-Amino acid | cytosol | 2.6.1.14 | spy:SPy_0650 | -

Subsystem: Alanine, aspartate and glutamate metabolism